Tyrosine metabolism in Helicobacter pylori Shi112
Subsystem of Path2Models BMID000000142699, a genome-scale metabolic model of Helicobacter pylori Shi112. It holds 3 reactions and 1 gene.
The model assigns no subsystems; reactions are grouped by the KEGG pathway of their KEGG reaction, so a group may be only a fragment of its pathway. Arrows are two-way because the pipeline did not curate directions.

1. L-tyrosine:2-oxoglutarate aminotransferase, EC 2.6.1.1, 2.6.1.5, 2.6.1.57, 2.6.1.9
   2-oxoglutarate + L-tyrosine zwitterion <=> 3-(4-hydroxyphenyl)pyruvate + L-glutamate  (intracellular)
   Genes: HPSH112_03655

2. L-Tyrosine:oxygen oxidoreductase (deaminating), EC 1.4.3.2
   H(+) + H2O + dioxygen + L-tyrosine zwitterion <=> H(+) + NH4(+) + 3-(4-hydroxyphenyl)pyruvate + hydrogen peroxide  (intracellular)
   Genes: HPSH112_03655

3. L-tyrosine:pyruvate aminotransferase, EC 2.6.1.58
   pyruvate + L-tyrosine zwitterion <=> 3-(4-hydroxyphenyl)pyruvate + L-alanine zwitterion  (intracellular)
   Genes: HPSH112_03655